AGORA2 Escherichia coli H494: Tyrosine metabolism
Organism: Escherichia coli H494
20 reactions and 36 genes.

- 3,4-Dihydroxymandelaldehyde + H+ + NADH ⇌ 3,4-Dihydroxyphenylethyleneglycol + NAD+ in the cytosol. 3, 4-Dihydroxyphenylethyleneglycol:NAD+ Oxidoreductase (EC 1.1.1.1), encoded by ESQG_RS05030 or WP_001058802.1 or ESQG_RS13915 or ESQG_RS18900 or ESQG_RS16540 or WP_001389176.1 or WP_000737352.1 or ESQG_RS04905 or WP_050542807.1.
- 3-Hydroxyphenylacetate + H+ + NADH + O2 → (3,4-dihydroxyphenyl)acetate + H2O + NAD+ in the cytosol. 3-Hydroxyphenylacetate,NADH:oxygen oxidoreductase (3-hydroxylating) (EC 1.14.13.3), encoded by ESQG_RS16815.
- (3,4-dihydroxyphenyl)acetate + O2 → 5-Carboxymethyl-2-hydroxymuconate semialdehyde + H+ in the cytosol. 3,4-dihydroxyphenylacetate 2,3-dioxygenase (EC 1.13.11.15), encoded by (ESQG_RS16845 or WP_000516990.1) or (WP_000516990.1 or ESQG_RS16845).
- 5-Carboxymethyl-2-hydroxymuconate semialdehyde + H2O + NAD+ → 5-Carboxymethyl-2-hydroxymuconate + 2 H+ + NADH in the cytosol. 4 carboxy 2 hydroxymuconate 6 semialdehyde dehydrogenase (EC 1.1.1.312), encoded by ESQG_RS16850 or WP_000757512.1.
- 5-Carboxymethyl-2-hydroxymuconate ⇌ 5-Carboxy-2-oxohept-3-enedioate in the cytosol. 5 carboxymethyl 2 hydroxymuconate delta isomerase (EC 5.3.3.10), encoded by ESQG_RS16840.
- 5-Carboxy-2-oxohept-3-enedioate + H+ → 2-Hydroxyhepta-2-4-dienedioate + CO2 in the cytosol. 5 carboxy 2 oxohept 3 enedioate decarboxylation (EC 4.1.1.68), encoded by ESQG_RS16855.
- 2-Hydroxyhepta-2-4-dienedioate ⇌ 2-Oxohept-3-ene-1,7-dioate in the cytosol. 2-hydroxyhepta-2,4-diene-1,7-dioate isomerase (EC 4.1.1.68), encoded by ESQG_RS16855 or WP_000679075.1.
- 2-Oxohept-3-ene-1,7-dioate + H2O → 2,4-Dihydroxyhept-2-enedioate in the cytosol. 2-oxo-hept-3-ene-1,7-dioate hydratase (EC 4.2.1.-), encoded by ESQG_RS16835 or WP_000459750.1.
- 2,4-Dihydroxyhept-2-enedioate → Pyruvate + Succinic semialdehyde in the cytosol. 2,4-dihydroxyhept-2-ene-1,7-dioic acid aldolase (EC 4.1.2.52), encoded by WP_000431708.1 or ESQG_RS16830.
- 2,5-dihydroxybenzoate + O2 ⇌ H+ + Maleylpyruvate in the cytosol. Gentisate:oxygen 1,2-oxidoreductase (decyclizing), encoded by WP_000131691.1 or ESQG_RS21565.
- Maleylpyruvate ⇌ 3-Fumarylpyruvate in the cytosol. 3-Maleylpyruvate cis-trans-isomerase, encoded by WP_000861334.1.
- L-Arogenate + NAD+ ⇌ CO2 + NADH + L-tyrosine in the cytosol. Arogenate dehydrogenase (NAD+) (EC 1.3.1.43), encoded by 656405.3.4526_10_23.peg.
- S-Adenosyl-L-methionine + NADPH + L-tyrosine ⇌ 5-Deoxyadenosine + H+ + Iminoglycine + L-methionine + NADP+ + p-Cresol in the cytosol. 2-iminoacetate synthase, encoded by 656405.3.4952.peg.
- 2-Oxoglutarate + L-tyrosine ⇌ 3-(4-hydroxyphenyl)pyruvate + L-glutamate in the cytosol. Tyrosine Transaminase (EC 2.6.1.1, 2.6.1.5, 2.6.1.57, 2.6.1.9), encoded by 656405.3.1484_21.peg or 656405.3.1823_16.peg or 656405.3.1892_21.peg or 656405.3.1893_21.peg or 656405.3.2412_21.peg or 656405.3.601_20.peg.
- 3-(4-hydroxyphenyl)pyruvate + O2 → CO2 + homogentisate in the cytosol. 4-Hydroxyphenylpyruvate:Oxygen Oxidoreductase (EC 1.13.11.27), encoded by ESQG_RS16280 or ESQG_RS16280.
- 2 3-(4-hydroxyphenyl)pyruvate + O2 → 2 4-hydroxyphenylacetate + 2 CO2 in the cytosol. 4-Hydroxyphenylpyruvate:oxygen oxidoreductase (decarboxylating), encoded by WP_000815351.1.
- 4-hydroxyphenylacetate + H+ + NADH + O2 → (3,4-dihydroxyphenyl)acetate + H2O + NAD+ in the cytosol. 4-hydroxyphenylacetate,nadh[c]:oxygen oxidoreductase (3-hydroxylating) (EC 1.14.13.3), encoded by ESQG_RS16815.
- NAD+ + Prephenate → 3-(4-hydroxyphenyl)pyruvate + CO2 + NADH in the cytosol. prephenate dehydrogenase (EC 1.3.1.12), encoded by 656405.3.4526_10_23.peg.
- NADP+ + Prephenate → 3-(4-hydroxyphenyl)pyruvate + CO2 + NADPH in the cytosol. PrephenateNADP+ oxidoreductase(decarboxylating) (EC 1.3.1.13), encoded by ESQG_RS02385.
- H2O + O2 + Tyramine → (4-hydroxyphenyl)acetaldehyde + Hydrogen peroxide + Ammonium in the cytosol. Tyramine:Oxygen Oxidoreductase (Deaminating) (Flavin-Containing) (Cytosol) (EC 1.4.3.21, 1.4.3.4, 1.4.9.2, 1.4.99.4), encoded by ESQG_RS14660.

Genes: 656405.3.4952.peg, ESQG_RS05030, WP_001058802.1, ESQG_RS13915, ESQG_RS18900, ESQG_RS16540, WP_001389176.1, WP_000737352.1, ESQG_RS04905, WP_050542807.1, ESQG_RS16280, WP_000815351.1, ESQG_RS16815, ESQG_RS16850, WP_000757512.1, ESQG_RS16855, ESQG_RS16840, WP_000431708.1, ESQG_RS16830, ESQG_RS16845, WP_000516990.1, WP_000131691.1, ESQG_RS21565, WP_000679075.1, 656405.3.4526_10_23.peg, WP_000861334.1, ESQG_RS16835, WP_000459750.1, ESQG_RS02385, ESQG_RS14660, 656405.3.1484_21.peg, 656405.3.1823_16.peg, 656405.3.1892_21.peg, 656405.3.1893_21.peg, 656405.3.2412_21.peg, 656405.3.601_20.peg